1496.17319.PATRIC.KEGGprot.bhi (csbl/cdifficile_diet_interactions): Terpenoid backbone biosynthesis
Organism: an organism or community that the file does not name
12 reactions and 14 genes.
The model file names no subsystems; reactions are grouped by the subsystem or pathway that their identifiers have in BiGG, VMH, KEGG or MetaCyc, so a group may be only a fragment of its pathway.
Identifiers like cdf:CD630_21280 are KEGG genes, often of other species, which seem to stand in for this genome's matching genes.

1. (E)-4-hydroxy-3-methylbut-2-en-1-yl-diphosphate:oxidized ferredoxin, EC 1.17.7.1
   2-C-methyl-D-erythritol2-4-cyclodiphosphate + 2 H+ + 2 Reducedferredoxin ⇌ H2O + 1-Hydroxy-2-methyl-2-butenyl 4-diphosphate + 2 Oxidizedferredoxin  (cytosol)
   Genes: cdf:CD630_21280

2. (E)-4-hydroxy-3-methylbut-2-en-1-yl diphosphate reductase, EC 1.17.1.2
   1-Hydroxy-2-methyl-2-butenyl 4-diphosphate + NADH + H+ → DMAPP + H2O + NAD  (cytosol)
   Genes: sth:STH1670 or tfr:BR63_04245 or cdf:CD630_18180

3. Isopentenylpyrophosphate Isomerase, EC 5.3.3.2
   Isopentenyldiphosphate ⇌ DMAPP  (cytosol)
   Genes: mcol:MCOLE_v1c04920

4. (2E,6E)-farnesyl diphosphate synthetase, EC 2.5.1.1
   Isopentenyldiphosphate + DMAPP → PPi + H+ + Geranyldiphosphate  (cytosol)
   Genes: cdf:CD630_12050

5. (2E,6E)-farnesyl diphosphate synthase, EC 2.5.1.10
   Geranyldiphosphate + Isopentenyldiphosphate → PPi + H+ + Farnesyldiphosphate  (cytosol)
   Genes: cdf:CD630_12050

6. Heppp Synthase, EC 2.5.1.30
   Farnesyldiphosphate + 4 Isopentenyldiphosphate → all-trans-Heptaprenyl diphosphate + 4 PPi + 4 H+  (cytosol)
   Genes: cdf:CD630_32720 or sth:STH903

7. Trans,Trans-Farnesyl-Diphosphate:Isopentenyl-Diphosphate Farnesyltranstransferase, EC 2.5.1.29
   Isopentenyldiphosphate + Farnesyldiphosphate → Geranylgeranyl diphosphate + PPi + H+  (cytosol)
   Genes: cdf:CD630_12050

8. (E)-4-hydroxy-3-methylbut-2-en-1-yl diphosphate reductase, EC 1.17.1.2
   NADPH + H+ + 1-Hydroxy-2-methyl-2-butenyl 4-diphosphate → H2O + NADP + Isopentenyldiphosphate  (cytosol)
   Genes: sth:STH1670 or tfr:BR63_04245 or cdf:CD630_18180

9. Di-Trans,Poly-Cis-Decaprenyl-Diphosphate:Isopentenyl-Diphosphate, EC 2.5.1.31
   7 Isopentenyldiphosphate + trans,trans,cis-Geranylgeranyl diphosphate → Bactoprenyl diphosphate + 7 PPi + 7 H+  (cytosol)
   Genes: cdf:CD630_27620 or cdf:CD630_21360

10. 1-Deoxy-D-xylulose-5-phosphate isomeroreductase, EC 1.1.1.267
   2-C-methyl-D-erythritol4-phosphate + NADP ⇌ NADPH + H+ + 1-deoxy-D-xylulose5-phosphate  (cytosol)
   Genes: cdc:CD196_1994 or psim:KR76_10670

11. Cdp-Me Kinase, EC 2.7.1.148
   4--cytidine5-diphospho-2-C-methyl-D-erythritol + ATP ⇌ 2-phospho-4--cytidine5-diphospho-2-C-methyl-D-erythritol + ADP + H+  (cytosol)
   Genes: cdf:CD630_35660

12. 2-C-methyl-D-erythritol 2,4-cyclodiphosphate synthase, EC 4.6.1.12
   CMP + 2-C-methyl-D-erythritol2-4-cyclodiphosphate → 2-phospho-4--cytidine5-diphospho-2-C-methyl-D-erythritol  (cytosol)
   Genes: cdf:CD630_00480

Genes: cdf:CD630_27620, cdf:CD630_21360, sth:STH1670, tfr:BR63_04245, cdf:CD630_18180, cdf:CD630_32720, sth:STH903, mcol:MCOLE_v1c04920, cdf:CD630_21280, cdf:CD630_12050, cdc:CD196_1994, psim:KR76_10670, cdf:CD630_35660, cdf:CD630_00480